Inorganic Ion Transport and Metabolism in Pantoea dispersa
Subsystem of Pantoea.dispersa_26_model (LanCong07/maize), a genome-scale metabolic model of Pantoea dispersa. It holds 3 reactions and 2 genes.
The model file names no subsystems; reactions are grouped by the subsystem or pathway that their identifiers have in BiGG, VMH, KEGG or MetaCyc, so a group may be only a fragment of its pathway.

- H+ [periplasm] + Potassium [periplasm] → H+ [cytosol] + Potassium [cytosol]. Potassium transport in via proton symport (periplasm), encoded by bin3_fa_2 or bin3_fa_28.
- Ammonium [periplasm] ⇌ Ammonium [cytosol]. Ammonia reversible transport (periplasm), spontaneous (no gene).
- Iron (Fe3+) + Salmochelin-S2 → Salmochelin-S2-Fe-III in the extracellular space. Salmochelin s2 Fe III sequestration, spontaneous (no gene).